G2M07 (sirno/niche_expansion_data): Transport, Inner Membrane (part 2 of 2)
Organism: an organism or community that the file does not name
171 reactions and 114 genes.
The model file names no subsystems; reactions are grouped by the subsystem or pathway that their identifiers have in BiGG, VMH, KEGG or MetaCyc, so a group may be only a fragment of its pathway.

- Phosphoenolpyruvate [cytosol] + D-Mannitol [periplasm] => D-Mannitol 1-phosphate [cytosol] + Pyruvate [cytosol]. Mannitol transport via PEP:Pyr PTS (periplasm), encoded by SEED_fig_6666666_304741_peg_1106 or (SEED_fig_6666666_304741_peg_1106 and SEED_fig_6666666_304741_peg_910).
- H+ [periplasm] + Mn2+ [periplasm] => H+ [cytosol] + Mn2+ [cytosol]. Manganese (Mn+2) transport in via proton symport (periplasm), encoded by SEED_fig_6666666_304741_peg_651.
- ATP [cytosol] + H2O [cytosol] + Methanesulfonate [periplasm] => ADP [cytosol] + H+ [cytosol] + Methanesulfonate [cytosol] + Phosphate [cytosol]. Methanesulfonate transport via ABC system (periplasm), encoded by SEED_fig_6666666_304741_peg_1876.
- Nitrogen [periplasm] <=> Nitrogen [cytosol]. Nitrogen exchange, diffusion (periplasm), no gene assigned.
- Nickel [cytosol] + H+ [periplasm] + Potassium [periplasm] => H+ [cytosol] + Potassium [cytosol] + Nickel [periplasm]. Nickel transport out via antiport (periplasm), encoded by SEED_fig_6666666_304741_peg_1405 or (SEED_fig_6666666_304741_peg_1511 and SEED_fig_6666666_304741_peg_869) or (SEED_fig_6666666_304741_peg_1405 and SEED_fig_6666666_304741_peg_1511 and SEED_fig_6666666_304741_peg_869).
- ATP [cytosol] + H2O [cytosol] + Nitrate [periplasm] => ADP [cytosol] + H+ [cytosol] + Nitrate [cytosol] + Phosphate [cytosol]. Nitrate transport via ABC system (periplasm) (EC 3.6.3.26), encoded by SEED_fig_6666666_304741_peg_106.
- Formate [cytosol] + Oxalate [periplasm] <=> Oxalate [cytosol] + Formate [periplasm]. Oxalate:Formate antiporter (periplasm), no gene assigned.
- ATP [cytosol] + H2O [cytosol] + 1,2-didodecanoyl-sn-glycerol 3-phosphate [cytosol] => ADP [cytosol] + H+ [cytosol] + Phosphate [cytosol] + 1,2-didodecanoyl-sn-glycerol 3-phosphate [periplasm]. Phosphatidate transport via ABC system (n-C12:0, periplasm), encoded by SEED_fig_6666666_304741_peg_1984 or SEED_fig_6666666_304741_peg_3029 or SEED_fig_6666666_304741_peg_408.
- ATP [cytosol] + H2O [cytosol] + 1,2-ditetradecanoyl-sn-glycerol 3-phosphate [cytosol] => ADP [cytosol] + H+ [cytosol] + Phosphate [cytosol] + 1,2-ditetradecanoyl-sn-glycerol 3-phosphate [periplasm]. Phosphatidate transport via ABC system (n-C14:0, periplasm), encoded by SEED_fig_6666666_304741_peg_1984 or SEED_fig_6666666_304741_peg_3029 or SEED_fig_6666666_304741_peg_408.
- ATP [cytosol] + H2O [cytosol] + 1,2-ditetradec-7-enoyl-sn-glycerol 3-phosphate [cytosol] => ADP [cytosol] + H+ [cytosol] + Phosphate [cytosol] + 1,2-ditetradec-7-enoyl-sn-glycerol 3-phosphate [periplasm]. Phosphatidate transport via ABC system (n-C14:1, periplasm), encoded by SEED_fig_6666666_304741_peg_1984 or SEED_fig_6666666_304741_peg_3029 or SEED_fig_6666666_304741_peg_408.
- ATP [cytosol] + H2O [cytosol] + 1,2-dihexadecanoyl-sn-glycerol 3-phosphate [cytosol] => ADP [cytosol] + H+ [cytosol] + Phosphate [cytosol] + 1,2-dihexadecanoyl-sn-glycerol 3-phosphate [periplasm]. Phosphatidate transport via ABC system (n-C16:0, periplasm), encoded by SEED_fig_6666666_304741_peg_1984 or SEED_fig_6666666_304741_peg_3029 or SEED_fig_6666666_304741_peg_408.
- ATP [cytosol] + H2O [cytosol] + 1,2-dihexadec-9-enoyl-sn-glycerol 3-phosphate [cytosol] => ADP [cytosol] + H+ [cytosol] + Phosphate [cytosol] + 1,2-dihexadec-9-enoyl-sn-glycerol 3-phosphate [periplasm]. Phosphatidate transport via ABC system (n-C16:1, periplasm), encoded by SEED_fig_6666666_304741_peg_1984 or SEED_fig_6666666_304741_peg_3029 or SEED_fig_6666666_304741_peg_408.
- ATP [cytosol] + H2O [cytosol] + 1,2-dioctadecanoyl-sn-glycerol 3-phosphate [cytosol] => ADP [cytosol] + H+ [cytosol] + Phosphate [cytosol] + 1,2-dioctadecanoyl-sn-glycerol 3-phosphate [periplasm]. Phosphatidate transport via ABC system (n-C18:0, periplasm), encoded by SEED_fig_6666666_304741_peg_1984 or SEED_fig_6666666_304741_peg_3029 or SEED_fig_6666666_304741_peg_408.
- ATP [cytosol] + H2O [cytosol] + 1,2-dioctadec-11-enoyl-sn-glycerol 3-phosphate [cytosol] => ADP [cytosol] + H+ [cytosol] + Phosphate [cytosol] + 1,2-dioctadec-11-enoyl-sn-glycerol 3-phosphate [periplasm]. Phosphatidate transport via ABC system (n-C18:1, periplasm), encoded by SEED_fig_6666666_304741_peg_1984 or SEED_fig_6666666_304741_peg_3029 or SEED_fig_6666666_304741_peg_408.
- ATP [cytosol] + H2O [cytosol] + Phosphatidylethanolamine (didodecanoyl, n-C12:0) [cytosol] => ADP [cytosol] + H+ [cytosol] + Phosphate [cytosol] + Phosphatidylethanolamine (didodecanoyl, n-C12:0) [periplasm]. Phosphatidylethanolamine transport via ABC system (n-C12:0, periplasm), encoded by SEED_fig_6666666_304741_peg_1984 or SEED_fig_6666666_304741_peg_3029 or SEED_fig_6666666_304741_peg_408.
- ATP [cytosol] + H2O [cytosol] + Phosphatidylethanolamine (ditetradecanoyl, n-C14:0) [cytosol] => ADP [cytosol] + H+ [cytosol] + Phosphate [cytosol] + Phosphatidylethanolamine (ditetradecanoyl, n-C14:0) [periplasm]. Phosphatidylethanolamine transport via ABC system (n-C14:0, periplasm), encoded by SEED_fig_6666666_304741_peg_1984 or SEED_fig_6666666_304741_peg_3029 or SEED_fig_6666666_304741_peg_408.
- ATP [cytosol] + H2O [cytosol] + Phosphatidylethanolamine (ditetradec-7-enoyl, n-C14:1) [cytosol] => ADP [cytosol] + H+ [cytosol] + Phosphate [cytosol] + Phosphatidylethanolamine (ditetradec-7-enoyl, n-C14:1) [periplasm]. Phosphatidylethanolamine transport via ABC system (n-C14:1, periplasm), encoded by SEED_fig_6666666_304741_peg_1984 or SEED_fig_6666666_304741_peg_3029 or SEED_fig_6666666_304741_peg_408.
- ATP [cytosol] + H2O [cytosol] + Phosphatidylethanolamine (dihexadecanoyl, n-C16:0) [cytosol] => ADP [cytosol] + H+ [cytosol] + Phosphate [cytosol] + Phosphatidylethanolamine (dihexadecanoyl, n-C16:0) [periplasm]. Phosphatidylethanolamine transport via ABC system (n-C16:0, periplasm), encoded by SEED_fig_6666666_304741_peg_1984 or SEED_fig_6666666_304741_peg_3029 or SEED_fig_6666666_304741_peg_408.
- ATP [cytosol] + H2O [cytosol] + Phosphatidylethanolamine (dihexadec-9enoyl, n-C16:1) [cytosol] => ADP [cytosol] + H+ [cytosol] + Phosphate [cytosol] + Phosphatidylethanolamine (dihexadec-9enoyl, n-C16:1) [periplasm]. Phosphatidylethanolamine transport via ABC system (n-C16:1, periplasm), encoded by SEED_fig_6666666_304741_peg_1984 or SEED_fig_6666666_304741_peg_3029 or SEED_fig_6666666_304741_peg_408.
- ATP [cytosol] + H2O [cytosol] + Phosphatidylethanolamine (dioctadecanoyl, n-C18:0) [cytosol] => ADP [cytosol] + H+ [cytosol] + Phosphate [cytosol] + Phosphatidylethanolamine (dioctadecanoyl, n-C18:0) [periplasm]. Phosphatidylethanolamine transport via ABC system (n-C18:0, periplasm), encoded by SEED_fig_6666666_304741_peg_1984 or SEED_fig_6666666_304741_peg_3029 or SEED_fig_6666666_304741_peg_408.
- ATP [cytosol] + H2O [cytosol] + Phosphatidylethanolamine (dioctadec-11-enoyl, n-C18:1) [cytosol] => ADP [cytosol] + H+ [cytosol] + Phosphate [cytosol] + Phosphatidylethanolamine (dioctadec-11-enoyl, n-C18:1) [periplasm]. Phosphatidylethanolamine transport via ABC system (n-C18:1, periplasm), encoded by SEED_fig_6666666_304741_peg_1984 or SEED_fig_6666666_304741_peg_3029 or SEED_fig_6666666_304741_peg_408.
- ATP [cytosol] + H2O [cytosol] + Phosphatidylglycerol (didodecanoyl, n-C12:0) [cytosol] => ADP [cytosol] + H+ [cytosol] + Phosphate [cytosol] + Phosphatidylglycerol (didodecanoyl, n-C12:0) [periplasm]. Phosphatidylglycerol transport via ABC system (n-C12:0, periplasm), encoded by SEED_fig_6666666_304741_peg_1984 or SEED_fig_6666666_304741_peg_3029 or SEED_fig_6666666_304741_peg_408.
- ATP [cytosol] + H2O [cytosol] + Phosphatidylglycerol (ditetradecanoyl, n-C14:0) [cytosol] => ADP [cytosol] + H+ [cytosol] + Phosphate [cytosol] + Phosphatidylglycerol (ditetradecanoyl, n-C14:0) [periplasm]. Phosphatidylglycerol transport via ABC system (n-C14:0, periplasm), encoded by SEED_fig_6666666_304741_peg_1984 or SEED_fig_6666666_304741_peg_3029 or SEED_fig_6666666_304741_peg_408.
- ATP [cytosol] + H2O [cytosol] + Phosphatidylglycerol (ditetradec-7-enoyl, n-C14:1) [cytosol] => ADP [cytosol] + H+ [cytosol] + Phosphate [cytosol] + Phosphatidylglycerol (ditetradec-7-enoyl, n-C14:1) [periplasm]. Phosphatidylglycerol transport via ABC system (n-C14:1, periplasm), encoded by SEED_fig_6666666_304741_peg_1984 or SEED_fig_6666666_304741_peg_3029 or SEED_fig_6666666_304741_peg_408.
- ATP [cytosol] + H2O [cytosol] + Phosphatidylglycerol (dihexadecanoyl, n-C16:0) [cytosol] => ADP [cytosol] + H+ [cytosol] + Phosphate [cytosol] + Phosphatidylglycerol (dihexadecanoyl, n-C16:0) [periplasm]. Phosphatidylglycerol transport via ABC system (n-C16:0, periplasm), encoded by SEED_fig_6666666_304741_peg_1984 or SEED_fig_6666666_304741_peg_3029 or SEED_fig_6666666_304741_peg_408.
- ATP [cytosol] + H2O [cytosol] + Phosphatidylglycerol (dihexadec-9-enoyl, n-C16:1) [cytosol] => ADP [cytosol] + H+ [cytosol] + Phosphate [cytosol] + Phosphatidylglycerol (dihexadec-9-enoyl, n-C16:1) [periplasm]. Phosphatidylglycerol transport via ABC system (n-C16:1, periplasm), encoded by SEED_fig_6666666_304741_peg_1984 or SEED_fig_6666666_304741_peg_3029 or SEED_fig_6666666_304741_peg_408.
- ATP [cytosol] + H2O [cytosol] + Phosphatidylglycerol (dioctadecanoyl, n-C18:0) [cytosol] => ADP [cytosol] + H+ [cytosol] + Phosphate [cytosol] + Phosphatidylglycerol (dioctadecanoyl, n-C18:0) [periplasm]. Phosphatidylglycerol transport via ABC system (n-C18:0, periplasm), encoded by SEED_fig_6666666_304741_peg_1984 or SEED_fig_6666666_304741_peg_3029 or SEED_fig_6666666_304741_peg_408.
- ATP [cytosol] + H2O [cytosol] + Phosphatidylglycerol (dioctadec-11-enoyl, n-C18:1) [cytosol] => ADP [cytosol] + H+ [cytosol] + Phosphate [cytosol] + Phosphatidylglycerol (dioctadec-11-enoyl, n-C18:1) [periplasm]. Phosphatidylglycerol transport via ABC system (n-C18:1, periplasm), encoded by SEED_fig_6666666_304741_peg_1984 or SEED_fig_6666666_304741_peg_3029 or SEED_fig_6666666_304741_peg_408.
- ATP [cytosol] + H2O [cytosol] + Phosphatidylglycerophosphate (didodecanoyl, n-C12:0) [cytosol] => ADP [cytosol] + H+ [cytosol] + Phosphate [cytosol] + Phosphatidylglycerophosphate (didodecanoyl, n-C12:0) [periplasm]. Phosphatidylglycerophosphate transport via ABC system (n-C12:0, periplasm), encoded by SEED_fig_6666666_304741_peg_1984 or SEED_fig_6666666_304741_peg_3029 or SEED_fig_6666666_304741_peg_408.
- ATP [cytosol] + H2O [cytosol] + Phosphatidylglycerophosphate (ditetradecanoyl, n-C14:0) [cytosol] => ADP [cytosol] + H+ [cytosol] + Phosphate [cytosol] + Phosphatidylglycerophosphate (ditetradecanoyl, n-C14:0) [periplasm]. Phosphatidylglycerophosphate transport via ABC system (n-C14:0, periplasm), encoded by SEED_fig_6666666_304741_peg_1984 or SEED_fig_6666666_304741_peg_3029 or SEED_fig_6666666_304741_peg_408.
- ATP [cytosol] + H2O [cytosol] + Phosphatidylglycerophosphate (ditetradec-7-enoyl, n-C14:1) [cytosol] => ADP [cytosol] + H+ [cytosol] + Phosphate [cytosol] + Phosphatidylglycerophosphate (ditetradec-7-enoyl, n-C14:1) [periplasm]. Phosphatidylglycerophosphate transport via ABC system (n-C14:1, periplasm), encoded by SEED_fig_6666666_304741_peg_1984 or SEED_fig_6666666_304741_peg_3029 or SEED_fig_6666666_304741_peg_408.
- ATP [cytosol] + H2O [cytosol] + Phosphatidylglycerophosphate (dihexadecanoyl, n-C16:0) [cytosol] => ADP [cytosol] + H+ [cytosol] + Phosphate [cytosol] + Phosphatidylglycerophosphate (dihexadecanoyl, n-C16:0) [periplasm]. Phosphatidylglycerophosphate transport via ABC system (n-C16:0, periplasm), encoded by SEED_fig_6666666_304741_peg_1984 or SEED_fig_6666666_304741_peg_3029 or SEED_fig_6666666_304741_peg_408.
- ATP [cytosol] + H2O [cytosol] + Phosphatidylglycerophosphate (dihexadec-9-enoyl, n-C16:1) [cytosol] => ADP [cytosol] + H+ [cytosol] + Phosphate [cytosol] + Phosphatidylglycerophosphate (dihexadec-9-enoyl, n-C16:1) [periplasm]. Phosphatidylglycerophosphate transport via ABC system (n-C16:1, periplasm), encoded by SEED_fig_6666666_304741_peg_1984 or SEED_fig_6666666_304741_peg_3029 or SEED_fig_6666666_304741_peg_408.
- ATP [cytosol] + H2O [cytosol] + Phosphatidylglycerophosphate (dioctadecanoyl, n-C18:0) [cytosol] => ADP [cytosol] + H+ [cytosol] + Phosphate [cytosol] + Phosphatidylglycerophosphate (dioctadecanoyl, n-C18:0) [periplasm]. Phosphatidylglycerophosphate transport via ABC system (n-C18:0, periplasm), encoded by SEED_fig_6666666_304741_peg_1984 or SEED_fig_6666666_304741_peg_3029 or SEED_fig_6666666_304741_peg_408.
- ATP [cytosol] + H2O [cytosol] + Phosphatidylglycerophosphate (dioctadec-11-enoyl, n-C18:1) [cytosol] => ADP [cytosol] + H+ [cytosol] + Phosphate [cytosol] + Phosphatidylglycerophosphate (dioctadec-11-enoyl, n-C18:1) [periplasm]. Phosphatidylglycerophosphate transport via ABC system (n-C18:1, periplasm), encoded by SEED_fig_6666666_304741_peg_1984 or SEED_fig_6666666_304741_peg_3029 or SEED_fig_6666666_304741_peg_408.
- ATP [cytosol] + H2O [cytosol] + Protoheme [cytosol] => ADP [cytosol] + H+ [cytosol] + Phosphate [cytosol] + Protoheme [periplasm]. Protoheme transport via ABC system (periplasm) (EC 3.6.3.41), encoded by SEED_fig_6666666_304741_peg_1792 or (SEED_fig_6666666_304741_peg_1791 and SEED_fig_6666666_304741_peg_1793) or (SEED_fig_6666666_304741_peg_1791 and SEED_fig_6666666_304741_peg_1795) or (SEED_fig_6666666_304741_peg_1791 and SEED_fig_6666666_304741_peg_1792 and SEED_fig_6666666_304741_peg_1793) or (SEED_fig_6666666_304741_peg_1791 and SEED_fig_6666666_304741_peg_1793 and SEED_fig_6666666_304741_peg_1795) or (SEED_fig_6666666_304741_peg_3012 and SEED_fig_6666666_304741_peg_3013 and SEED_fig_6666666_304741_peg_3014).
- H+ [periplasm] + Propionate (n-C3:0) [periplasm] => H+ [cytosol] + Propionate (n-C3:0) [cytosol]. H+/Propionate symporter (periplasm), encoded by SEED_fig_6666666_304741_peg_1298.
- Sodium [periplasm] + Propionate (n-C3:0) [periplasm] => Sodium [cytosol] + Propionate (n-C3:0) [cytosol]. Na+/Propionate symporter (periplasm), encoded by SEED_fig_6666666_304741_peg_1298 or SEED_fig_6666666_304741_peg_2698.
- H+ [periplasm] + Phenylpropanoate [periplasm] <=> H+ [cytosol] + Phenylpropanoate [cytosol]. 3-phenylpropionate transport via proton symport, reversible (periplasm), encoded by SEED_fig_6666666_304741_peg_2112.
- ATP [cytosol] + H2O [cytosol] + L-Proline [periplasm] => ADP [cytosol] + H+ [cytosol] + Phosphate [cytosol] + L-Proline [cytosol]. L-proline transport via ABC system (periplasm), encoded by SEED_fig_6666666_304741_peg_1290 or SEED_fig_6666666_304741_peg_2797 or (SEED_fig_6666666_304741_peg_1290 and SEED_fig_6666666_304741_peg_1291) or (SEED_fig_6666666_304741_peg_2296 and SEED_fig_6666666_304741_peg_2297 and SEED_fig_6666666_304741_peg_2298) or (SEED_fig_6666666_304741_peg_2579 and SEED_fig_6666666_304741_peg_2580 and SEED_fig_6666666_304741_peg_2581 and SEED_fig_6666666_304741_peg_2582) or (SEED_fig_6666666_304741_peg_1772 and SEED_fig_6666666_304741_peg_1775 and SEED_fig_6666666_304741_peg_1776 and SEED_fig_6666666_304741_peg_1777 and SEED_fig_6666666_304741_peg_1778).
- ATP [cytosol] + H2O [cytosol] + L-Prolinylglycine [periplasm] => ADP [cytosol] + H+ [cytosol] + Phosphate [cytosol] + L-Prolinylglycine [cytosol]. L-Prolinylglycine (Pro-Gly) transport via ABC system (periplasm), encoded by SEED_fig_6666666_304741_peg_2856 and SEED_fig_6666666_304741_peg_2857 and SEED_fig_6666666_304741_peg_2858 and SEED_fig_6666666_304741_peg_2859 and SEED_fig_6666666_304741_peg_2860.
- Sodium [periplasm] + L-Proline [periplasm] => Sodium [cytosol] + L-Proline [cytosol]. Na+/Proline-L symporter (periplasm), encoded by SEED_fig_6666666_304741_peg_2698.
- ATP [cytosol] + H2O [cytosol] + Putrescine [periplasm] => ADP [cytosol] + H+ [cytosol] + Phosphate [cytosol] + Putrescine [cytosol]. Putrescine transport via ABC system (periplasm) (EC 3.6.3.31), encoded by SEED_fig_6666666_304741_peg_2408 or SEED_fig_6666666_304741_peg_2787 or SEED_fig_6666666_304741_peg_2978 or (SEED_fig_6666666_304741_peg_1251 and SEED_fig_6666666_304741_peg_1253 and SEED_fig_6666666_304741_peg_1254) or (SEED_fig_6666666_304741_peg_1251 and SEED_fig_6666666_304741_peg_1254 and SEED_fig_6666666_304741_peg_2787) or (SEED_fig_6666666_304741_peg_1251 and SEED_fig_6666666_304741_peg_1254 and SEED_fig_6666666_304741_peg_2978) or (SEED_fig_6666666_304741_peg_1245 and SEED_fig_6666666_304741_peg_1252 and SEED_fig_6666666_304741_peg_1253 and SEED_fig_6666666_304741_peg_1254) or (SEED_fig_6666666_304741_peg_1251 and SEED_fig_6666666_304741_peg_1252 and SEED_fig_6666666_304741_peg_1253 and SEED_fig_6666666_304741_peg_1254) or (SEED_fig_6666666_304741_peg_1251 and SEED_fig_6666666_304741_peg_1253 and SEED_fig_6666666_304741_peg_1254 and SEED_fig_6666666_304741_peg_2978) or (SEED_fig_6666666_304741_peg_2408 and SEED_fig_6666666_304741_peg_2409 and SEED_fig_6666666_304741_peg_2410 and SEED_fig_6666666_304741_peg_2411).
- Sodium [periplasm] + Pyruvate [periplasm] => Sodium [cytosol] + Pyruvate [cytosol]. Pyruvate transport via sodium symport, encoded by SEED_fig_6666666_304741_peg_1298.
- ATP [cytosol] + H2O [cytosol] + D-Ribose [periplasm] => ADP [cytosol] + H+ [cytosol] + Phosphate [cytosol] + D-Ribose [cytosol]. D-ribose transport via ABC system (periplasm) (EC 3.6.3.17), encoded by SEED_fig_6666666_304741_peg_1057 or SEED_fig_6666666_304741_peg_429 or SEED_fig_6666666_304741_peg_430 or (SEED_fig_6666666_304741_peg_1055 and SEED_fig_6666666_304741_peg_1057).
- ATP [cytosol] + H2O [cytosol] + Salmochelin-S4 [cytosol] => ADP [cytosol] + H+ [cytosol] + Phosphate [cytosol] + Salmochelin-S4 [periplasm]. Salmochelin S4 transport via ABC system periplasm, no gene assigned.
- Phosphoenolpyruvate [cytosol] + Salicin [periplasm] => Pyruvate [cytosol] + Salicin 6-phosphate [cytosol]. Salicin transport via PEPPyr  periplasm, encoded by SEED_fig_6666666_304741_peg_7.
- ATP [cytosol] + H2O [cytosol] + Sulfite [periplasm] => ADP [cytosol] + H+ [cytosol] + Phosphate [cytosol] + Sulfite [cytosol]. Sulfite transport via ABC system (periplasm), encoded by SEED_fig_6666666_304741_peg_2787.
- Phosphoenolpyruvate [cytosol] + Sucrose [periplasm] => Pyruvate [cytosol] + Sucrose 6-phosphate [cytosol]. Sucrose transport via PEP:Pyr  (periplasm), encoded by SEED_fig_6666666_304741_peg_910.
- ATP [cytosol] + H2O [cytosol] + Taurine [periplasm] => ADP [cytosol] + H+ [cytosol] + Phosphate [cytosol] + Taurine [cytosol]. Taurine transport via ABC system (periplasm) (EC 3.6.3.36), encoded by SEED_fig_6666666_304741_peg_1876 or SEED_fig_6666666_304741_peg_2787.
- ATP [cytosol] + H2O [cytosol] + Thiamin [periplasm] => ADP [cytosol] + H+ [cytosol] + Phosphate [cytosol] + Thiamin [cytosol]. Thiamine transport via ABC system (periplasm), encoded by SEED_fig_6666666_304741_peg_1664 and SEED_fig_6666666_304741_peg_1665 and SEED_fig_6666666_304741_peg_1666.
- H+ [periplasm] + Thymidine [periplasm] <=> H+ [cytosol] + Thymidine [cytosol]. Thymidine transport in via proton symport (periplasm), no gene assigned.
- Phosphoenolpyruvate [cytosol] + Trehalose [periplasm] => Pyruvate [cytosol] + Alpha,alpha'-Trehalose 6-phosphate [cytosol]. Trehalose transport via PEP:Pyr PTS (periplasm) (EC 2.7.1.69), encoded by SEED_fig_6666666_304741_peg_910.
- Urea [periplasm] <=> Urea [cytosol]. Urea transport via facilitate diffusion (periplasm), no gene assigned.
- H+ [periplasm] + Uridine [periplasm] <=> H+ [cytosol] + Uridine [cytosol]. Uridine transport in via proton symport (periplasm), no gene assigned.
- ATP [cytosol] + H2O [cytosol] + L-Valine [periplasm] => ADP [cytosol] + H+ [cytosol] + Phosphate [cytosol] + L-Valine [cytosol]. L-valine transport via ABC system (periplasm), encoded by (SEED_fig_6666666_304741_peg_1562 and SEED_fig_6666666_304741_peg_2896) or (SEED_fig_6666666_304741_peg_2896 and SEED_fig_6666666_304741_peg_2897) or (SEED_fig_6666666_304741_peg_1562 and SEED_fig_6666666_304741_peg_1564 and SEED_fig_6666666_304741_peg_2896) or (SEED_fig_6666666_304741_peg_1562 and SEED_fig_6666666_304741_peg_2895 and SEED_fig_6666666_304741_peg_2896) or (SEED_fig_6666666_304741_peg_1563 and SEED_fig_6666666_304741_peg_1564 and SEED_fig_6666666_304741_peg_2895) or (SEED_fig_6666666_304741_peg_1564 and SEED_fig_6666666_304741_peg_2895 and SEED_fig_6666666_304741_peg_2896) or (SEED_fig_6666666_304741_peg_1561 and SEED_fig_6666666_304741_peg_1564 and SEED_fig_6666666_304741_peg_1565 and SEED_fig_6666666_304741_peg_2894) or (SEED_fig_6666666_304741_peg_1562 and SEED_fig_6666666_304741_peg_1564 and SEED_fig_6666666_304741_peg_2895 and SEED_fig_6666666_304741_peg_2896) or (SEED_fig_6666666_304741_peg_1562 and SEED_fig_6666666_304741_peg_2895 and SEED_fig_6666666_304741_peg_2896 and SEED_fig_6666666_304741_peg_2897) or (SEED_fig_6666666_304741_peg_2579 and SEED_fig_6666666_304741_peg_2580 and SEED_fig_6666666_304741_peg_2581 and SEED_fig_6666666_304741_peg_2582).
- H+ [periplasm] + L-Valine [periplasm] <=> H+ [cytosol] + L-Valine [cytosol]. L-valine reversible transport via proton symport (periplasm), encoded by SEED_fig_6666666_304741_peg_1669.
- H+ [periplasm] + Vanillate [periplasm] <=> H+ [cytosol] + Vanillate [cytosol]. Vanillateproton symport transport, no gene assigned.
- H+ [periplasm] + Xanthosine [periplasm] <=> H+ [cytosol] + Xanthosine [cytosol]. Xanthosine transport via proton symport (periplasm), no gene assigned.
- Zinc [cytosol] + H+ [periplasm] + Potassium [periplasm] => H+ [cytosol] + Potassium [cytosol] + Zinc [periplasm]. Zinc transport out via antiport (periplasm), encoded by SEED_fig_6666666_304741_peg_1405 or (SEED_fig_6666666_304741_peg_1511 and SEED_fig_6666666_304741_peg_869) or (SEED_fig_6666666_304741_peg_1405 and SEED_fig_6666666_304741_peg_1511 and SEED_fig_6666666_304741_peg_869).
- ATP [cytosol] + H2O [cytosol] + L-Arginine [periplasm] => ADP [cytosol] + L-Arginine [cytosol] + H+ [cytosol] + Phosphate [cytosol]. L-arginine transport via ABC system (periplasm) (EC 3.6.3.21), encoded by SEED_fig_6666666_304741_peg_2862 or (SEED_fig_6666666_304741_peg_2861 and SEED_fig_6666666_304741_peg_2862) or (SEED_fig_6666666_304741_peg_2861 and SEED_fig_6666666_304741_peg_2863) or (SEED_fig_6666666_304741_peg_2861 and SEED_fig_6666666_304741_peg_2862 and SEED_fig_6666666_304741_peg_2863) or (SEED_fig_6666666_304741_peg_1225 and SEED_fig_6666666_304741_peg_2861 and SEED_fig_6666666_304741_peg_2863 and SEED_fig_6666666_304741_peg_2864) or (SEED_fig_6666666_304741_peg_2579 and SEED_fig_6666666_304741_peg_2580 and SEED_fig_6666666_304741_peg_2581 and SEED_fig_6666666_304741_peg_2582).
- Agmatine [cytosol] + L-Arginine [periplasm] <=> L-Arginine [cytosol] + Agmatine [periplasm]. Arginine/agmatine antiport (periplasm), no gene assigned.
- Ornithine [cytosol] + L-Arginine [periplasm] <=> L-Arginine [cytosol] + Ornithine [periplasm]. Arginine/ornithine antiporter (periplasm), no gene assigned.
- L-Arginine [cytosol] + H+ [periplasm] => H+ [cytosol] + L-Arginine [periplasm]. L-arginine transport out via proton antiport (cytoplasm to periplasm), encoded by SEED_fig_6666666_304741_peg_2572.
- ATP [cytosol] + H2O [cytosol] + Ornithine [periplasm] => ADP [cytosol] + H+ [cytosol] + Ornithine [cytosol] + Phosphate [cytosol]. Ornithine transport via ABC system (periplasm) (EC 3.6.3.21), encoded by (SEED_fig_6666666_304741_peg_2861 and SEED_fig_6666666_304741_peg_2862) or (SEED_fig_6666666_304741_peg_2861 and SEED_fig_6666666_304741_peg_2863) or (SEED_fig_6666666_304741_peg_2861 and SEED_fig_6666666_304741_peg_2862 and SEED_fig_6666666_304741_peg_2863) or (SEED_fig_6666666_304741_peg_1225 and SEED_fig_6666666_304741_peg_2861 and SEED_fig_6666666_304741_peg_2863 and SEED_fig_6666666_304741_peg_2864).
- ATP [cytosol] + H2O [cytosol] + L-Cysteine [periplasm] => ADP [cytosol] + L-Cysteine [cytosol] + H+ [cytosol] + Phosphate [cytosol]. L-cysteine uptake via ABC system (periplasm) (EC 3.6.3.21), encoded by SEED_fig_6666666_304741_peg_2839.
- L-Cysteine [cytosol] => L-Cysteine [periplasm]. L-cysteine export via facilitated transport, encoded by SEED_fig_6666666_304741_peg_1047 or SEED_fig_6666666_304741_peg_1063 or SEED_fig_6666666_304741_peg_2905.
- ATP [cytosol] + H2O [cytosol] + D Arabinose [periplasm] => ADP [cytosol] + H+ [cytosol] + Phosphate [cytosol] + D Arabinose [cytosol]. D-arabinose transport via ABC system (periplasm), encoded by SEED_fig_6666666_304741_peg_2380.
- H+ [periplasm] + D Arabinose [cytosol] => H+ [cytosol] + D Arabinose [periplasm]. D-arabinose transport via proton antiport (periplasm), encoded by SEED_fig_6666666_304741_peg_1982.
- H+ [periplasm] + D Arabinose [periplasm] => H+ [cytosol] + D Arabinose [cytosol]. D-arabinose transport via proton symport (periplasm), encoded by SEED_fig_6666666_304741_peg_1555.
- GTP [cytosol] + H2O [cytosol] + Fe2+ [periplasm] => Fe2+ [cytosol] + GDP [cytosol] + H+ [cytosol] + Phosphate [cytosol]. Iron (II) transport via ABC system (GTP) (periplasm), encoded by SEED_fig_6666666_304741_peg_114.
- Fe2+ [cytosol] + H+ [periplasm] + Potassium [periplasm] => H+ [cytosol] + Potassium [cytosol] + Fe2+ [periplasm]. Iron(II) transport out via antiport (periplasm), encoded by SEED_fig_6666666_304741_peg_1405 or (SEED_fig_6666666_304741_peg_1511 and SEED_fig_6666666_304741_peg_869) or (SEED_fig_6666666_304741_peg_1405 and SEED_fig_6666666_304741_peg_1511 and SEED_fig_6666666_304741_peg_869).
- ATP [cytosol] + Reduced glutathione [cytosol] + H2O [cytosol] => ADP [cytosol] + H+ [cytosol] + Phosphate [cytosol] + Reduced glutathione [periplasm]. Glutathione export via ABC system (cytoplasm to periplasm), encoded by SEED_fig_6666666_304741_peg_265.
- ATP [cytosol] + H2O [cytosol] + Reduced glutathione [periplasm] => ADP [cytosol] + Reduced glutathione [cytosol] + H+ [cytosol] + Phosphate [cytosol]. Reduced glutathione via ABC system (periplasm), encoded by SEED_fig_6666666_304741_peg_162 or SEED_fig_6666666_304741_peg_2215.
- ATP [cytosol] + H2O [cytosol] + L-Lysine [periplasm] => ADP [cytosol] + H+ [cytosol] + L-Lysine [cytosol] + Phosphate [cytosol]. L-lysine transport via ABC system (periplasm) (EC 3.6.3.21), encoded by (SEED_fig_6666666_304741_peg_2861 and SEED_fig_6666666_304741_peg_2862) or (SEED_fig_6666666_304741_peg_2861 and SEED_fig_6666666_304741_peg_2863) or (SEED_fig_6666666_304741_peg_2861 and SEED_fig_6666666_304741_peg_2862 and SEED_fig_6666666_304741_peg_2863) or (SEED_fig_6666666_304741_peg_1225 and SEED_fig_6666666_304741_peg_2861 and SEED_fig_6666666_304741_peg_2863 and SEED_fig_6666666_304741_peg_2864).
- L-Lysine [cytosol] + H+ [periplasm] => H+ [cytosol] + L-Lysine [periplasm]. L-lysine transport out via proton antiport (cytoplasm to periplasm), encoded by SEED_fig_6666666_304741_peg_2572 or SEED_fig_6666666_304741_peg_2828.
- ATP [cytosol] + H2O [cytosol] + Spermidine [periplasm] => ADP [cytosol] + H+ [cytosol] + Phosphate [cytosol] + Spermidine [cytosol]. Spermidine transport via ABC system (periplasm) (EC 3.6.3.31), encoded by SEED_fig_6666666_304741_peg_2787 or SEED_fig_6666666_304741_peg_2978 or (SEED_fig_6666666_304741_peg_2408 and SEED_fig_6666666_304741_peg_2409 and SEED_fig_6666666_304741_peg_2410 and SEED_fig_6666666_304741_peg_2411).
- Spermidine [cytosol] + H+ [periplasm] => H+ [cytosol] + Spermidine [periplasm]. Spermidine transport out via proton antiport (periplasm), encoded by SEED_fig_6666666_304741_peg_2720.
- ATP [cytosol] + H2O [cytosol] + L-Threonine [periplasm] => ADP [cytosol] + H+ [cytosol] + Phosphate [cytosol] + L-Threonine [cytosol]. L-threonine transport via ABC system (periplasm), encoded by (SEED_fig_6666666_304741_peg_1562 and SEED_fig_6666666_304741_peg_2896) or (SEED_fig_6666666_304741_peg_2896 and SEED_fig_6666666_304741_peg_2897) or (SEED_fig_6666666_304741_peg_1562 and SEED_fig_6666666_304741_peg_1564 and SEED_fig_6666666_304741_peg_2896) or (SEED_fig_6666666_304741_peg_1562 and SEED_fig_6666666_304741_peg_2895 and SEED_fig_6666666_304741_peg_2896) or (SEED_fig_6666666_304741_peg_1563 and SEED_fig_6666666_304741_peg_1564 and SEED_fig_6666666_304741_peg_2895) or (SEED_fig_6666666_304741_peg_1564 and SEED_fig_6666666_304741_peg_2895 and SEED_fig_6666666_304741_peg_2896) or (SEED_fig_6666666_304741_peg_1562 and SEED_fig_6666666_304741_peg_1564 and SEED_fig_6666666_304741_peg_2895 and SEED_fig_6666666_304741_peg_2896) or (SEED_fig_6666666_304741_peg_1562 and SEED_fig_6666666_304741_peg_2895 and SEED_fig_6666666_304741_peg_2896 and SEED_fig_6666666_304741_peg_2897).
- L-Threonine [cytosol] + H+ [periplasm] => H+ [cytosol] + L-Threonine [periplasm]. L-threonine efflux transport via proton antiport (periplasm), encoded by SEED_fig_6666666_304741_peg_1047.